polyhydroxybutanoate biosynthesis in an organism or community that the file does not name
Subsystem of Rectum.out.p_ctg.gfa.seq.fa.len.linear.fa.bin.721 (ParkinsonLab/ChickenGIT_modeling), a genome-scale metabolic model of an organism or community that the file does not name. It holds 9 reactions and 1 gene.

1. (3R)-3-Hydroxyacyl-CoA:NADP+ oxidoreductase (rxn06038_c0), EC 1.1.1.36
   NADP + (R)-3-Hydroxyacyl-CoA <=> H+ + NADPH + 3-Oxoacyl-CoA  (cytosol)
   Genes: sequence_2_874078_874815

2. 3_Hydroxybutyryl_CoA_reductase (rxn11381_c0), EC 1.1.1.36
   NAD + M_3_Hydroxybutyryl_CoA <=> 2 H+ + NADH + Acetoacetyl-CoA  (cytosol)
   Genes: sequence_2_874078_874815

3. (R)-3-Hydroxybutanoyl-CoA:NADP+ oxidoreductase (rxn01453_c0), EC 1.1.1.36
   H+ + NADPH + Acetoacetyl-CoA => NADP + (R)-3-Hydroxybutanoyl-CoA  (cytosol)
   Genes: sequence_2_874078_874815

4. (S)-3-Hydroxybutanoyl-CoA:NADP+ oxidoreductase (rxn03861_c0), EC 1.1.1.36
   2 H+ + NADPH + Acetoacetyl-CoA => NADP + 3-Hydroxybutanoyl-CoA  (cytosol)
   Genes: sequence_2_874078_874815

5. (3R)-3-Hydroxyacyl-CoA:NADP+ oxidoreductase (rxn12767_c0), EC 1.1.1.36
   H+ + NADPH + 3-Oxodecanoyl-CoA <=> NADP + (R)-Hydroxydecanoyl-CoA  (cytosol)
   Genes: sequence_2_874078_874815

6. (R)-Hydroxyacyl-CoA:NADP oxidoreductase (rxn12768_c0), EC 1.1.1.36
   H+ + NADPH + 3-Oxododecanoyl-CoA <=> NADP + (R)-3-Hydroxydodecanoyl-CoA  (cytosol)
   Genes: sequence_2_874078_874815

7. (3R)-3-Hydroxyacyl-CoA:NADP+ oxidoreductase (rxn12769_c0), EC 1.1.1.36
   H+ + NADPH + 3-Oxotetradecanoyl-CoA <=> NADP + (R)-3-hydroxytetradecanoyl-coa  (cytosol)
   Genes: sequence_2_874078_874815

8. (3R)-3-Hydroxyacyl-CoA:NADP+ oxidoreductase (rxn12770_c0), EC 1.1.1.36
   H+ + NADPH + 3-Oxohexanoyl-CoA <=> NADP + (R)-Hydroxyhexanoyl-CoA  (cytosol)
   Genes: sequence_2_874078_874815

9. (3R)-3-Hydroxyacyl-CoA:NADP+ oxidoreductase (rxn12771_c0), EC 1.1.1.36
   H+ + NADPH + 3-Oxooctanoyl-CoA <=> NADP + (R)-Hydroxyoctanoyl-CoA  (cytosol)
   Genes: sequence_2_874078_874815